Gut microbiome atlas model msp_0952: Citrate cycle (TCA cycle)
Organism: Agathobaculum desmolans (metagenomic species pangenome msp_0952)
7 reactions.
The model file names no subsystems; reactions are grouped by the subsystem or pathway that their identifiers have in BiGG, VMH, KEGG or MetaCyc, so a group may be only a fragment of its pathway.

1. Pyruvate:carbon-dioxide ligase (ADP-forming) (rxn00250), EC 6.4.1.1
   ATP + Pyruvate + H2CO3 <=> ADP + Phosphate + Oxaloacetate + H+  (cytosol)

2. Citrate oxaloacetate-lyase ((pro-3S)-CH2COO- -> acetyl-CoA) (rxn00256), EC 2.3.3.1, 2.3.3.3, 4.1.3.7
   H2O + Acetyl-CoA + Oxaloacetate => CoA + H+ + Citrate  (cytosol)

3. citrate hydro-lyase (rxn00974), EC 4.2.1.3, 4.2.1.4
   Citrate <=> H2O + cis-Aconitate  (cytosol)

4. isocitrate hydro-lyase (rxn01388), EC 4.2.1.3
   Isocitrate <=> H2O + cis-Aconitate  (cytosol)

5. Isocitrate:NAD+ oxidoreductase (decarboxylating) (rxn00505), EC 1.1.1.41, 1.1.1.286
   NAD + Isocitrate => NADH + CO2 + 2-Oxoglutarate  (cytosol)

6. (S)-Malate hydro-lyase (rxn00799), EC 4.2.1.2
   L-Malate <=> H2O + Fumarate  (cytosol)

7. Succinate:ubiquinone oxidoreductase (rxn06109), EC 1.3.5.1
   Succinate + Q <=> Fumarate + QH2  (cytosol)